Glycerolipid metabolism in Listeria monocytogenes
Subsystem of 1639.993 (emmamglass/PATHGENN), a genome-scale metabolic model of Listeria monocytogenes. It holds 6 reactions and 17 genes.
The model file names no subsystems; reactions are grouped by the subsystem or pathway that their identifiers have in BiGG, VMH, KEGG or MetaCyc, so a group may be only a fragment of its pathway.
Gene identifiers with a prefix, such as nwa:Nwat_1245, appear to be sequence matches in KEGG and can belong to other species.

reaction | equation | compartment | EC | gene rule | PMID
Monoacylglycerol Acylhydrolase | Glyceride + H2O <-> Carboxylic acid + H+ + Glycerol | cytosol | 3.1.1.23, 3.1.1.79 | nwa:Nwat_1245 or rhs:A3Q41_01757 or thb:N186_08475 or spik:EXU85_12640 or ttz:FHG85_12130 | -
ATP:glycerol 3-phosphotransferase | ATP + Glycerol <-> ADP + H+ + Glycerol-3-phosphate | cytosol | 2.7.1.30 | lmo:lmo1034 or lmo:lmo1538 | -
Glycerol:Nad+ 2-Oxidoreductase | NAD + Glycerol <-> NADH + H+ + Glycerone | cytosol | 1.1.1.6 | lmo:lmo0344 or tfr:BR63_18785 | -
Phosphatidylglycerol:Membrane-Derived-Oligosaccharide-D-Glucose Glycerophosphotransferase | Diglucosyl-diacylglycerol + Phosphatidylglycerol <-> Glycerophosphoglycoglycerolipid + 1,2-Diacyl-sn-glycerol | cytosol | 2.7.8.20 | orn:DV701_17895 or coh:EAV92_22245 or lmo:lmo0927 | -
ATP:1,2-diacylglycerol 3-phosphotransferase | ATP + 1,2-Diacyl-sn-glycerol <-> ADP + H+ + 1,2-diacyl-sn-glycerol 3-phosphate | cytosol | 2.7.1.107 | bcy:Bcer98_0300 or bmur:ABE28_001040 or lmo:lmo1753 or apr:Apre_0330 | -
UDPglucose:1,2-diacylglycerol 3-D-glucosyltransferase | UDP-glucose + 1,2-Diacyl-sn-glycerol <-> Glcbeta1->3acyl2Gro + UDP | cytosol | 2.4.1.157, 2.4.1.336 | gob:Gobs_4704 | -

Genes: nwa:Nwat_1245, rhs:A3Q41_01757, thb:N186_08475, spik:EXU85_12640, ttz:FHG85_12130, lmo:lmo1034, lmo:lmo1538, orn:DV701_17895, coh:EAV92_22245, lmo:lmo0927, lmo:lmo0344, tfr:BR63_18785, bcy:Bcer98_0300, bmur:ABE28_001040, lmo:lmo1753, apr:Apre_0330, gob:Gobs_4704